# 1-Acyl-sn-glycero-3-phosphoethanolamine (N-C12:0) metabolism (SMP0697702)

Organism: Enterobacter asburiae
Category: Metabolite Pathway / Metabolic
Propagated by homology from SMP0652505

## Description
The metabolism of 1-Acyl-sn-glycero-3-phosphoethanolamine compounds represents a tightly coordinated sequence of biosynthetic and degradative processes that connect lipid metabolism with central carbon pathways such as glycolysis. The pathway typically begins with the formation of glycerol 3-phosphate, generated through the NADPH-dependent reduction of dihydroxyacetone phosphate (DHAP) by glycerol-3-phosphate dehydrogenase, linking the lipid pathway to glycolytic intermediates. This glycerol 3-phosphate then serves as a foundational scaffold for phospholipid biosynthesis. In the first acylation step, glycerol-3-phosphate acyltransferase transfers an acyl group from a corresponding acyl-CoA (such as lauroyl-, myristoyl-, or palmitoyl-CoA) to the sn-1 position, producing a lysophosphatidic acid (LysoPA) species. A second acyl chain, typically unsaturated, is added at the sn-2 position by 1-acylglycerol-3-phosphate O-acyltransferase, forming a fully acylated phosphatidic acid (PA). This PA is then activated by CDP-diglyceride synthetase using cytidine triphosphate (CTP) to yield CDP-diacylglycerol (CDP-DG), a key intermediate in the biosynthesis of phospholipids. Through the action of phosphatidylserine synthase, L-serine is incorporated to form phosphatidylserine (PS), which is subsequently decarboxylated by phosphatidylserine decarboxylase to produce phosphatidylethanolamine (PE). This PE can then undergo N-acylation of its ethanolamine headgroup, catalyzed by phospholipase A1, which transfers an additional acyl group (often saturated) from an acyl-CoA to form 1-Acyl-sn-glycero-3-phosphoethanolamine (N-acyl-PE). At this point, the N-acyl-PE molecule may function as a membrane-associated signaling or structural lipid. However, it can also be routed back into central metabolism. Glycerophosphoryl diester phosphodiesterase hydrolyzes the compound to yield 1-acyl-sn-glycerol 3-phosphate, ethanolamine, and a proton. The liberated ethanolamine is further catabolized by ethanolamine ammonia-lyase, which converts it into acetaldehyde and ammonia. Acetaldehyde is then oxidized by acetaldehyde dehydrogenase in the presence of NAD⁺ and Coenzyme A to form acetyl-CoA, a core metabolic intermediate that feeds directly into the TCA cycle or glycolysis via the acetyl-CoA.